Reactions with no subsystem in Prevotella sp. UBA641 (metagenomic species pangenome msp_1263c) (part 3 of 3)
Subsystem of Gut microbiome atlas model msp_1263c, a genome-scale metabolic model of Prevotella sp. UBA641 (metagenomic species pangenome msp_1263c). It holds 448 reactions.

304. 3-oxoacyl-[acyl-carrier-protein] reductase (n-C18:0) (rxn07992), EC 1.1.1.100
   NADPH + H+ + 3-Oxooctadecanoyl-[acyl-carrier protein] → NADP + R-3-Hydroxyoctadecanoyl-acyl-carrierprotein-  (cytosol)

305. 3-oxoacyl-[acyl-carrier-protein] reductase (n-C18:1) (rxn07993), EC 1.1.1.100
   NADPH + H+ + 3-oxo-cis-vacc-11-enoyl-[acyl-carrier protein] → NADP + (R)-3-hydroxy-cis-vacc-11-enoyl-[acyl-carrier protein]  (cytosol)

306. 3-oxoacyl-[acyl-carrier-protein] reductase (n-C4:0) (rxn07994), EC 1.1.1.100
   NADPH + H+ + Acetoacetyl-ACP → NADP + (R)-3-Hydroxyacyl-[acyl-carrier protein]  (cytosol)

307. diacylglycerol kinase (n-C12:0) (rxn08294), EC 2.7.1.107
   ATP + 1,2-Diacyl-sn-glycerol didodecanoyl → ADP + 1,2-didodecanoyl-sn-glycerol 3-phosphate  (cytosol)

308. diacylglycerol kinase (n-C14:0) (rxn08295), EC 2.7.1.107
   ATP + 1,2-Diacyl-sn-glycerol ditetradecanoyl → ADP + 1,2-ditetradecanoyl-sn-glycerol 3-phosphate  (cytosol)

309. diacylglycerol kinase (n-C14:1) (rxn08296), EC 2.7.1.107
   ATP + 1,2-Diacyl-sn-glycerol ditetradec-7-enoyl → ADP + 1,2-ditetradec-7-enoyl-sn-glycerol 3-phosphate  (cytosol)

310. diacylglycerol kinase (n-C16:0) (rxn08297), EC 2.7.1.107
   ATP + 1,2-Diacyl-sn-glycerol dihexadecanoyl → ADP + 1,2-dihexadecanoyl-sn-glycerol 3-phosphate  (cytosol)

311. diacylglycerol kinase (n-C16:1) (rxn08298), EC 2.7.1.107
   ATP + 1,2-Diacyl-sn-glycerol dihexadec-9-enoyl → ADP + 1,2-dihexadec-9-enoyl-sn-glycerol 3-phosphate  (cytosol)

312. diacylglycerol kinase (n-C18:0) (rxn08299), EC 2.7.1.107
   ATP + 1,2-Diacyl-sn-glycerol dioctadecanoyl → ADP + 1,2-dioctadecanoyl-sn-glycerol 3-phosphate  (cytosol)

313. diacylglycerol kinase (n-C18:1) (rxn08300), EC 2.7.1.107
   ATP + 1,2-Diacyl-sn-glycerol dioctadec-11-enoyl → ADP + 1,2-dioctadec-11-enoyl-sn-glycerol 3-phosphate  (cytosol)

314. fatty-acid-CoA ligase (decanoate transport via vectoral Co-A coupling) (rxn08448), EC 6.2.1.3
   ATP + CoA + H+ + Decanoate → PPi + AMP + Decanoyl-CoA  (cytosol)

315. fatty-acid-CoA ligase (hexanoate transport via vectoral Co-A coupling) (rxn08456), EC 6.2.1.3
   ATP + CoA + H+ + Hexanoate → PPi + AMP + Hexanoyl-CoA  (cytosol)

316. fatty-acid-CoA ligase (octanoate transport via vectoral Co-A coupling) (rxn08457), EC 6.2.1.3
   ATP + CoA + H+ + octanoate → PPi + AMP + Octanoyl-CoA  (cytosol)

317. Glycerophosphodiester phosphodiesterase (Glycerophosphoserine) (rxn08668), EC 3.1.4.46
   H2O + Glycerophosphoserine → L-Serine + Glycerol-3-phosphate  (cytosol)

318. Lysophospholipase L1 (2-acylglycerophosphoethanolamine, n-C12:0) (periplasm) (rxn08803), EC 3.1.1.5
   H2O + 1-Acyl-sn-glycero-3-phosphoethanolamine dodecanoyl → H+ + Glycerophosphoethanolamine + ddca  (cytosol)

319. Lysophospholipase L1 (2-acylglycerophosphoethanolamine, n-C14:0) (periplasm) (rxn08804), EC 3.1.1.5
   H2O + 1-Acyl-sn-glycero-3-phosphoethanolamine tetradecanoyl → H+ + Glycerophosphoethanolamine + Myristic acid  (cytosol)

320. Lysophospholipase L1 (2-acylglycerophosphoethanolamine, n-C14:1) (periplasm) (rxn08805), EC 3.1.1.5
   H2O + 1-Acyl-sn-glycero-3-phosphoethanolamine tetradec-7-enoyl → H+ + Glycerophosphoethanolamine + tetradecenoate  (cytosol)

321. Lysophospholipase L1 (2-acylglycerophosphoethanolamine, n-C16:0) (periplasm) (rxn08806), EC 3.1.1.5
   H2O + 1-Acyl-sn-glycero-3-phosphoethanolamine hexadecanoyl → H+ + Palmitate + Glycerophosphoethanolamine  (cytosol)

322. Lysophospholipase L1 (2-acylglycerophosphoethanolamine, n-C16:1) (periplasm) (rxn08807), EC 3.1.1.5
   H2O + 1-Acyl-sn-glycero-3-phosphoethanolamine hexadec-9-enoyl → H+ + Glycerophosphoethanolamine + hexadecenoate  (cytosol)

323. Lysophospholipase L1 (2-acylglycerophosphoethanolamine, n-C18:0) (periplasm) (rxn08808), EC 3.1.1.5
   H2O + H+ + L-2-Lysophosphatidylethanolamine → Glycerophosphoethanolamine + ocdca  (cytosol)

324. Lysophospholipase L1 (2-acylglycerophosphoethanolamine, n-C18:1) (periplasm) (rxn08809), EC 3.1.1.5
   H2O + L-2-Lysophosphatidylethanolamine → H+ + Glycerophosphoethanolamine + octadecenoate  (cytosol)

325. Lysophospholipase L1 (2-acylglycerophosphoglycerol, n-C12:0) (periplasm) (rxn08810), EC 3.1.1.5
   H2O + 1-Acyl-sn-glycero-3-phosphoglycerol dodecanoyl → H+ + ddca + Glycerophosphoglycerol  (cytosol)

326. Glycerophosphodiester phosphodiesterase (Glycerophosphoglycerol) (rxn08669), EC 3.1.4.46
   H2O + Glycerophosphoglycerol → Glycerol-3-phosphate + Glycerol  (cytosol)

327. Lysophospholipase L1 (2-acylglycerophosphoglycerol, n-C14:0) (periplasm) (rxn08811), EC 3.1.1.5
   H2O + 1-Acyl-sn-glycero-3-phosphoglycerol tetradecanoyl → H+ + Glycerophosphoglycerol + Myristic acid  (cytosol)

328. Lysophospholipase L1 (2-acylglycerophosphoglycerol, n-C14:1) (periplasm) (rxn08812), EC 3.1.1.5
   H2O + 1-Acyl-sn-glycero-3-phosphoglycerol tetradec-7-enoyl → H+ + Glycerophosphoglycerol + tetradecenoate  (cytosol)

329. Lysophospholipase L1 (2-acylglycerophosphoglycerol, n-C16:0) (periplasm) (rxn08813), EC 3.1.1.5
   H2O + 1-Acyl-sn-glycero-3-phosphoglycerol hexadecanoyl → H+ + Palmitate + Glycerophosphoglycerol  (cytosol)

330. Lysophospholipase L1 (2-acylglycerophosphoglycerol, n-C16:1) (periplasm) (rxn08814), EC 3.1.1.5
   H2O + 1-Acyl-sn-glycero-3-phosphoglycerol hexadec-9-enoyl → H+ + Glycerophosphoglycerol + hexadecenoate  (cytosol)

331. Lysophospholipase L1 (2-acylglycerophosphoglycerol, n-C18:0) (periplasm) (rxn08815), EC 3.1.1.5
   H2O + 1-Acyl-sn-glycero-3-phosphoglycerol octadecanoyl → H+ + ocdca + Glycerophosphoglycerol  (cytosol)

332. Lysophospholipase L1 (2-acylglycerophosphoglycerol, n-C18:1) (periplasm) (rxn08816), EC 3.1.1.5
   H2O + 1-Acyl-sn-glycero-3-phosphoglycerol octadec-11-enoyl → H+ + Glycerophosphoglycerol + octadecenoate  (cytosol)

333. Lysophospholipase L2 (2-acylglycerophosphotidate, n-C12:0) (rxn08817), EC 3.1.1.5
   H2O + 2-dodecanoyl-sn-glycerol 3-phosphate → H+ + Glycerol-3-phosphate + ddca  (cytosol)

334. Lysophospholipase L2 (2-acylglycerophosphotidate, n-C14:0) (rxn08818), EC 3.1.1.5
   H2O + 2-tetradecanoyl-sn-glycerol 3-phosphate → H+ + Glycerol-3-phosphate + Myristic acid  (cytosol)

335. Lysophospholipase L2 (2-acylglycerophosphotidate, n-C14:1) (rxn08819), EC 3.1.1.5
   H2O + 2-tetradec-7-enoyl-sn-glycerol 3-phosphate → H+ + Glycerol-3-phosphate + tetradecenoate  (cytosol)

336. Lysophospholipase L2 (2-acylglycerophosphotidate, n-C16:0) (rxn08820), EC 3.1.1.5
   H2O + 2-hexadecanoyl-sn-glycerol 3-phosphate → H+ + Glycerol-3-phosphate + Palmitate  (cytosol)

337. Lysophospholipase L2 (2-acylglycerophosphotidate, n-C16:1) (rxn08821), EC 3.1.1.5
   H2O + 2-hexadec-9-enoyl-sn-glycerol 3-phosphate → H+ + Glycerol-3-phosphate + hexadecenoate  (cytosol)

338. Lysophospholipase L2 (2-acylglycerophosphotidate, n-C18:0) (rxn08822), EC 3.1.1.5
   H2O + 2-octadecanoyl-sn-glycerol 3-phosphate → H+ + Glycerol-3-phosphate + ocdca  (cytosol)

339. Lysophospholipase L2 (2-acylglycerophosphotidate, n-C18:1) (rxn08823), EC 3.1.1.5
   H2O + 2-octadec-11-enoyl-sn-glycerol 3-phosphate → H+ + Glycerol-3-phosphate + octadecenoate  (cytosol)

340. Lysophospholipase L2 (2-acylglycerophosphoethanolamine, n-C12:0) (rxn08838), EC 3.1.1.5
   H2O + 2-Acyl-sn-glycero-3-phosphoethanolamine dodecanoyl → H+ + Glycerophosphoethanolamine + ddca  (cytosol)

341. Lysophospholipase L2 (2-acylglycerophosphoethanolamine, n-C14:0) (rxn08839), EC 3.1.1.5
   H2O + 2-Acyl-sn-glycero-3-phosphoethanolamine tetradecanoyl → H+ + Glycerophosphoethanolamine + Myristic acid  (cytosol)

342. Lysophospholipase L2 (2-acylglycerophosphoethanolamine, n-C14:1) (rxn08840), EC 3.1.1.5
   H2O + 2-Acyl-sn-glycero-3-phosphoethanolamine tetradec-7-enoyl → H+ + Glycerophosphoethanolamine + tetradecenoate  (cytosol)

343. Lysophospholipase L2 (2-acylglycerophosphoethanolamine, n-C16:0) (rxn08841), EC 3.1.1.5
   H2O + 2-Acyl-sn-glycero-3-phosphoethanolamine (n-C16:0) → H+ + Palmitate + Glycerophosphoethanolamine  (cytosol)

344. Lysophospholipase L2 (2-acylglycerophosphoethanolamine, n-C16:1) (rxn08842), EC 3.1.1.5
   H2O + 2-Acyl-sn-glycero-3-phosphoethanolamine hexadec-9-enoyl → H+ + Glycerophosphoethanolamine + hexadecenoate  (cytosol)

345. Lysophospholipase L2 (2-acylglycerophosphoethanolamine, n-C18:0) (rxn08843), EC 3.1.1.5
   H2O + 2-Acyl-sn-glycero-3-phosphoethanolamine (n-C18:0) → H+ + Glycerophosphoethanolamine + ocdca  (cytosol)

346. Lysophospholipase L2 (2-acylglycerophosphoethanolamine, n-C18:1) (rxn08844), EC 3.1.1.5
   H2O + 2-Acyl-sn-glycero-3-phosphoethanolamine octadec-11-enoyl → H+ + Glycerophosphoethanolamine + octadecenoate  (cytosol)

347. Lysophospholipase L2 (2-acylglycerophosphoglycerol, n-C12:0) (rxn08845), EC 3.1.1.5
   H2O + 2-Acyl-sn-glycero-3-phosphoglycerol dodecanoyl → H+ + ddca + Glycerophosphoglycerol  (cytosol)

348. Lysophospholipase L2 (2-acylglycerophosphoglycerol, n-C14:0) (rxn08846), EC 3.1.1.5
   H2O + 2-Acyl-sn-glycero-3-phosphoglycerol tetradecanoyl → H+ + Glycerophosphoglycerol + Myristic acid  (cytosol)

349. Lysophospholipase L2 (2-acylglycerophosphoglycerol, n-C14:1) (rxn08847), EC 3.1.1.5
   H2O + 2-Acyl-sn-glycero-3-phosphoglycerol tetradec-7-enoyl → H+ + Glycerophosphoglycerol + tetradecenoate  (cytosol)

350. Lysophospholipase L2 (2-acylglycerophosphoglycerol, n-C16:0) (rxn08848), EC 3.1.1.5
   H2O + 2-Acyl-sn-glycero-3-phosphoglycerol hexadecanoyl → H+ + Palmitate + Glycerophosphoglycerol  (cytosol)

351. Lysophospholipase L2 (2-acylglycerophosphoglycerol, n-C16:1) (rxn08849), EC 3.1.1.5
   H2O + 2-Acyl-sn-glycero-3-phosphoglycerol hexadec-9-enoyl → H+ + Glycerophosphoglycerol + hexadecenoate  (cytosol)

352. Lysophospholipase L2 (2-acylglycerophosphoglycerol, n-C18:0) (rxn08850), EC 3.1.1.5
   H2O + 2-Acyl-sn-glycero-3-phosphoglycerol octadecanoyl → H+ + ocdca + Glycerophosphoglycerol  (cytosol)

353. Lysophospholipase L2 (2-acylglycerophosphoglycerol, n-C18:1) (rxn08851), EC 3.1.1.5
   H2O + 2-Acyl-sn-glycero-3-phosphoglycerol octadec-11-enoyl → H+ + Glycerophosphoglycerol + octadecenoate  (cytosol)

354. Lysyl-tRNA synthetase (rxn08857), EC 6.1.1.6
   ATP + L-Lysine + H+ + tRNA(Lys) → PPi + AMP + L-Lysine-tRNA (Lys)  (cytosol)

355. murein L,D-carboxypeptidase (murein5px4p) (periplasm) (rxn08926), EC 3.4.17.13
   H2O + two disacharide linked murein units, pentapeptide crosslinked tetrapeptide (A2pm->D-ala) (middle of chain) ⇌ Ala-Ala + two disacharide linked murein units, tripeptide crosslinked tetrapeptide (A2pm->D-ala) (middle of chain)  (cytosol)

356. murein L,D-carboxypeptidase (murein5p5p) (periplasm) (rxn08928), EC 3.4.17.13
   H2O + two linked disacharide pentapeptide murein units (uncrosslinked, middle of chain) ⇌ Ala-Ala + two linked disacharide pentapeptide and tripeptide murein units (uncrosslinked, middle of chain)  (cytosol)

357. 5'-nucleotidase (dIMP) (rxn09010), EC 3.1.3.5
   H2O + dIMP → Phosphate + H+ + Deoxyinosine  (cytosol)

358. Nucleoside triphosphate tripolyhydrolase (rxn09016), EC 3.1.5.1
   H2O + GTP → H+ + Guanosine + Triphosphate  (cytosol)

359. UDP-N-acetyl-D-galactosamine pyrophosphohydrolase (periplasm) (rxn09340), EC 3.6.1.45
   H2O + UDP-N-acetyl-D-galactosamine → UMP + N-Acetyl-D-galactosamine 1-phosphate  (cytosol)

360. UDPMurAc(oyl-L-Ala-D-gamma-Glu-L-Lys-D-Ala-D-Ala):undecaprenyl- (rxn03902), EC 2.7.8.13
   Undecaprenylphosphate + UDP-N-acetylmuramoyl-L-alanyl-D-glutamyl-L-lysyl-D-alanyl-D-alanine ⇌ UMP + N-acetylmuramoyl-L-alanyl-D-glutamyl-L-lysyl-D-alanyl-D-alanine-diphosphoundecaprenol  (cytosol)

361. UDP-N-acetylglucosamine-N-acetylmuramyl-(pentapeptide)pyrophosphoryl-undecaprenol N-acetylglucosamine transferase (rxn03405), EC 2.4.1.227
   UDP-N-acetylglucosamine + N-acetylmuramoyl-L-alanyl-D-glutamyl-L-lysyl-D-alanyl-D-alanine-diphosphoundecaprenol ⇌ UDP + Undecaprenyl-diphospho-N-acetylmuramoyl-(N-acetylglucosamine)-L-alanyl-D-glutamyl-L-lysyl-D-alanyl-D-alanine  (cytosol)

362. Undecaprenyl-diphospho-N-acetylmuramoyl-(N-acetylglucosamine)- (rxn03406), EC 6.3.1.2
   ATP + NH3 + Undecaprenyl-diphospho-N-acetylmuramoyl-(N-acetylglucosamine)-L-alanyl-D-glutamyl-L-lysyl-D-alanyl-D-alanine → ADP + Phosphate + H+ + Undecaprenyl-diphospho-N-acetylmuramoyl-(N-acetylglucosamine)-L-alanyl-D-glutaminyl-L-lysyl-D-alanyl-D-alanine  (cytosol)

363. UDP-N-acetyl-D-glucosamine pyrophosphohydrolase (periplasm) (rxn09341), EC 3.6.1.45
   H2O + UDP-N-acetylglucosamine → UMP + N-Acetyl-D-glucosamine1-phosphate  (cytosol)

364. ATP:N-acetyl-D-glucosamine 1-phosphotransferase (rxn13990), EC 2.7.1.162
   ATP + N-Acetyl-D-glucosamine ⇌ ADP + N-Acetyl-D-glucosamine1-phosphate  (cytosol)

365. UDPgalactose pyrophosphohydrolase (rxn09348), EC 3.6.1.45
   H2O + UDP-galactose → UMP + D-Galactose 1-phosphate  (cytosol)

366. UDP-D-glucuronate pyrophosphohydrolase (periplasm) (rxn09355), EC 3.6.1.45
   H2O + UDPglucuronate → UMP + D-Glucuronate 1-phosphate  (cytosol)

367. 1,4-alpha-glucan branching enzyme (rxn09399), EC 2.4.1.18
   Amylose ⇌ Glycogen  (cytosol)

368. cpd00155 phosphorylase (rxn05740), EC 2.4.1.1
   Phosphate + H+ + Glycogen ⇌ Glucose-1-phosphate + glycogen(n-1)  (cytosol)

369. glycogen phosphorylase (rxn10363), EC 2.4.1.1
   Phosphate + H+ + branching glycogen ⇌ Glucose-1-phosphate + glycogen(n-1)branch  (cytosol)

370. glycogen synthase (ADPGlc) (rxn08615), EC 2.4.1.21
   ADPglucose + glycogen(n-1) ⇌ ADP + Glycogen  (cytosol)

371. 1,4-alpha-glucan branching enzyme (glycogen -> bglycogen) (rxn08605), EC 2.4.1.18
   Glycogen ⇌ branching glycogen  (cytosol)

372. glycogen synthase (UDPGlc) (rxn09398), EC 2.4.1.11
   UDP-glucose + glycogen(n-1) ⇌ UDP + Glycogen  (cytosol)

373. glutamate-5-semialdehyde dehydrogenase (rxn09412), EC 1.2.1.41
   NADH + L-Glutamyl 5-phosphate ⇌ NAD + Phosphate + L-Glutamate5-semialdehyde  (cytosol)

374. fatty-acid--CoA ligase (n-C26:0), peroxisomal (rxn09445), EC 6.2.1.3
   ATP + CoA + H+ + hexacosanoate → PPi + AMP + Hexacosanoyl-CoA  (cytosol)

375. fatty-acid--CoA ligase (n-C24:0), peroxisomal (rxn09446), EC 6.2.1.3
   ATP + CoA + H+ + tetracosanoate → PPi + AMP + Lignoceroyl-CoA  (cytosol)

376. fatty-acid--CoA ligase (octadecynoate) (rxn09447), EC 6.2.1.3
   ATP + CoA + H+ + octadecynoate → PPi + AMP + Octadecynoyl-CoA  (cytosol)

377. NADH dehydrogenase, mitochondrial (rxn09523), EC 1.6.99.3
   NADH + H+ + Ubiquinone-6 → NAD + Ubiquinol-6  (cytosol)

378. 4-amino-5-hydroxymethyl-2-methylpyrimidine synthetase (rxn09633)
   AIR → Phosphate + Glycolaldehyde + Toxopyrimidine  (cytosol)

379. cytosine 5-methyltransferase (rxn09888), EC 2.1.1.37
   S-Adenosyl-L-methionine + Cytosine → S-Adenosyl-homocysteine + H+ + 5-Methylcytosine  (cytosol)

380. dihydroxy-acid dehydratase (2,3-dihydroxy-3-methylpentanoate) (rxn09889), EC 4.2.1.9
   2,3-Dihydroxy-3-methylvalerate → H2O + (R)-2-Oxo-3-methylpentanoate  (cytosol)

381. alpha-amylase (rxn09952), EC 3.2.1.1
   Starch ⇌ Dextrin  (cytosol)

382. alpha-N-arabinofuranosidase (rxn09988), EC 3.2.1.55
   2 H2O + Arabinan ⇌ 3 L-Arabinose  (cytosol)

383. 3-phytase (rxn09991), EC 3.1.3.8
   H2O + Phytate → Phosphate + H+ + Inositol 1,3,4,5,6-pentakisphosphate  (cytosol)

384. xylan 1,4-beta-xylosidase (rxn09995), EC 3.2.1.37
   H2O + 1,4-beta-D-Xylan ⇌ Xylose  (cytosol)

385. fatty-acid--CoA ligase (Iso-C16:1) (rxn10019), EC 6.2.1.3
   ATP + CoA + Fatty acid (Iso-C16:1) → PPi + AMP + Iso-C16:1 CoA  (cytosol)

386. fatty-acid--CoA ligase (anteiso-C17:1) (rxn10020), EC 6.2.1.3
   ATP + CoA + Fatty acid (Anteiso-C17:1) → PPi + AMP + Anteiso-C17:1 CoA  (cytosol)

387. fatty-acid--CoA ligase (Iso-C17:1) (rxn10021), EC 6.2.1.3
   ATP + CoA + Fatty acid (Iso-C17:1) → PPi + AMP + Iso-C17:1 CoA  (cytosol)

388. dCMP deaminase (CMP) (rxn10054), EC 3.5.4.12
   H2O + CMP + H+ → NH3 + UMP  (cytosol)

389. NAD kinase (GTP) (rxn10056), EC 2.7.1.23
   NAD + GTP → NADP + GDP  (cytosol)

390. NAD kinase (dGTP) (rxn10058), EC 2.7.1.23
   NAD + dGTP → NADP + dGDP  (cytosol)

391. NAD kinase (dTTP) (rxn10060), EC 2.7.1.23
   NAD + TTP → NADP + dTDP  (cytosol)

392. Phosphatidylglycerol phosphate phosphatase (Ecoli) (rxn10107), EC 3.1.3.27
   H2O + Phosphatidylglycerophosphate → Phosphate + H+ + Phospatidylglycerol (Ecoli)  (cytosol)

393. CDP-glycerol:poly(glycerophosphate) glycerophosphotransferase (rxn10192), EC 2.7.8.12
   45 CDPglycerol + N-Acetyl-beta-D-mannosaminyl-1,4-N-acetyl-D- glucosaminyldiphosphoundecaprenol → 45 CMP + Prenol-45n teichoic acid  (cytosol)

394. Teichoic acid (unsubstituted) export (rxn10194), EC 3.6.3.40
   Prenol-45n teichoic acid + Peptidoglycan polymer (n-1 subunits) → Undecaprenylphosphate + glycerol teichoic acid (n=45), linked, unsubstituted  (cytosol)

395. Teichoic acid (D-alanine substituted) export (rxn10196), EC 3.6.3.40
   Prenol-45n teichoic acid-alanine substituted + Peptidoglycan polymer (n-1 subunits) → Undecaprenylphosphate + glycerol teichoic acid (n=45), linked, D-ala substituted  (cytosol)

396. isoheptadecanoyl-phosphatidylserine decarboxylase (rxn10232), EC 4.1.1.65
   CO2 + Diisoheptadecanoylphosphatidylethanolamine → 2 H+ + Diisoheptadecanoylphosphatidylserine  (cytosol)

397. anteisoheptadecanoyl-phosphatidylserine decarboxylase (rxn10233), EC 4.1.1.65
   CO2 + Dianteisoheptadecanoylphosphatidylethanolamine → 2 H+ + Dianteisoheptadecanoylphosphatidylserine  (cytosol)

398. isotetradecanoyl-phosphatidylserine decarboxylase (rxn10234), EC 4.1.1.65
   CO2 + Diisotetradecanoylphosphatidylethanolamine → 2 H+ + Diisotetradecanoylphosphatidylserine  (cytosol)

399. isopentadecanoyl-phosphatidylserine decarboxylase (rxn10235), EC 4.1.1.65
   CO2 + Diisopentadecanoylphosphatidylethanolamine → 2 H+ + Diisopentadecanoylphosphatidylserine  (cytosol)

400. anteisopentadecanoyl-phosphatidylserine decarboxylase (rxn10236), EC 4.1.1.65
   CO2 + Dianteisopentadecanoylphosphatidylethanolamine → 2 H+ + Dianteisopentadecanoylphosphatidylserine  (cytosol)

401. isohexadecanoyl-phosphatidylserine decarboxylase (rxn10237), EC 4.1.1.65
   CO2 + Diisohexadecanoylphosphatidylethanolamine → 2 H+ + Diisohexadecanoylphosphatidylserine  (cytosol)

402. isoheptadecanoyl-Diacylglycerol kinase (rxn10253), EC 2.7.1.107
   ATP + 1,2-Diisoheptadecanoyl-sn-glycerol → ADP + 1,2-diisoheptadecanoyl-sn-glycerol 3-phosphate  (cytosol)

403. anteisoheptadecanoyl-Diacylglycerol kinase (rxn10254), EC 2.7.1.107
   ATP + 1,2-Dianteisoheptadecanoyl-sn-glycerol → ADP + 1,2-dianteisoheptadecanoyl-sn-glycerol 3-phosphate  (cytosol)

404. isotetradecanoyl-Diacylglycerol kinase (rxn10255), EC 2.7.1.107
   ATP + 1,2-Diisotetradecanoyl-sn-glycerol → ADP + 1,2-diisotetradecanoyl-sn-glycerol 3-phosphate  (cytosol)

405. isopentadecanoyl-Diacylglycerol kinase (rxn10256), EC 2.7.1.107
   ATP + 1,2-Diisopentadecanoyl-sn-glycerol → ADP + 1,2-diisopentadecanoyl-sn-glycerol 3-phosphate  (cytosol)

406. anteisopentadecanoyl-Diacylglycerol kinase (rxn10257), EC 2.7.1.107
   ATP + 1,2-Dianteisopentadecanoyl-sn-glycerol → ADP + 1,2-dianteisopentadecanoyl-sn-glycerol 3-phosphate  (cytosol)

407. isohexadecanoyl-Diacylglycerol kinase (rxn10258), EC 2.7.1.107
   ATP + 1,2-Diisohexadecanoyl-sn-glycerol → ADP + 1,2-diisohexadecanoyl-sn-glycerol 3-phosphate  (cytosol)

408. palmitoyl-lipoteichoic acid synthesis (n=24), linked, unsubstituted (rxn10289), EC 2.7.8.12
   24 CDPglycerol + Diglucosyl-1,2 dipalmitoylglycerol → 24 CMP + Palmitoyllipoteichoic acid (n=24), linked, unsubstituted  (cytosol)

409. myristoyl-lipoteichoic acid synthesis (n=24), linked, unsubstituted (rxn10290), EC 2.7.8.12
   24 CDPglycerol + Diglucosyl-1,2 dimyristoylglycerol → 24 CMP + Myristoyllipoteichoic acid (n=24), linked, unsubstituted  (cytosol)

410. stearoyl-lipoteichoic acid synthesis (n=24), linked, unsubstituted (rxn10291), EC 2.7.8.12
   24 CDPglycerol + Diglucosyl-1,2 distearoylglycerol → 24 CMP + Stearoyllipoteichoic acid (n=24), linked, unsubstituted  (cytosol)

411. isoheptadecanoyl-lipoteichoic acid synthesis (n=24), linked, unsubstituted (rxn10292), EC 2.7.8.12
   24 CDPglycerol + Diglucosyl-1,2 diisoheptadecanoylglycerol → 24 CMP + Isoheptadecanoyllipoteichoic acid (n=24), linked, unsubstituted  (cytosol)

412. anteisoheptadecanoyl-lipoteichoic acid synthesis (n=24), linked, unsubstituted (rxn10293), EC 2.7.8.12
   24 CDPglycerol + Diglucosyl-1,2 dianteisoheptadecanoylglycerol → 24 CMP + Anteisoheptadecanoyllipoteichoic acid (n=24), linked, unsubstituted  (cytosol)

413. isotetradecanoyl-lipoteichoic acid synthesis (n=24), linked, unsubstituted (rxn10294), EC 2.7.8.12
   24 CDPglycerol + Diglucosyl-1,2 diisotetradecanoylglycerol → 24 CMP + Isotetradecanoyllipoteichoic acid (n=24), linked, unsubstituted  (cytosol)

414. isopentadecanoyl-lipoteichoic acid synthesis (n=24), linked, unsubstituted (rxn10295), EC 2.7.8.12
   24 CDPglycerol + Diglucosyl-1,2 diisopentadecanoylglycerol → 24 CMP + Isopentadecanoyllipoteichoic acid (n=24), linked, unsubstituted  (cytosol)

415. anteisopentadecanoyl-lipoteichoic acid synthesis (n=24), linked, unsubstituted (rxn10296), EC 2.7.8.12
   24 CDPglycerol + Diglucosyl-1,2 dianteisopentadecanoylglycerol → 24 CMP + Anteisopentadecanoyllipoteichoic acid (n=24), linked, unsubstituted  (cytosol)

416. isohexadecanoyl-lipoteichoic acid synthesis (n=24), linked, unsubstituted (rxn10297), EC 2.7.8.12
   24 CDPglycerol + Diglucosyl-1,2 diisohexadecanoylglycerol → 24 CMP + Isohexadecanoyllipoteichoic acid (n=24), linked, unsubstituted  (cytosol)

417. fatty-acid--CoA ligase (Iso-C14:0) (rxn10404), EC 6.2.1.3
   ATP + CoA + H+ + fa1 → PPi + AMP + Iso-C14:0 CoA  (cytosol)

418. fatty-acid--CoA ligase (anteiso-C15:0) (rxn10405), EC 6.2.1.3
   ATP + CoA + H+ + fa4 → PPi + AMP + Anteiso-C15:0 CoA  (cytosol)

419. fatty-acid--CoA ligase (Iso-C15:0) (rxn10406), EC 6.2.1.3
   ATP + CoA + H+ + fa3 → PPi + AMP + Iso-C15:0 CoA  (cytosol)

420. fatty-acid--CoA ligase (Iso-C16:0) (rxn10407), EC 6.2.1.3
   ATP + CoA + H+ + fa6 → PPi + AMP + Iso-C16:0 CoA  (cytosol)

421. fatty-acid--CoA ligase (anteiso-C17:0) (rxn10408), EC 6.2.1.3
   ATP + CoA + H+ + fa12 → PPi + AMP + Anteiso-C17:0 CoA  (cytosol)

422. fatty-acid--CoA ligase (Iso-C17:0) (rxn10409), EC 6.2.1.3
   ATP + CoA + H+ + fa11 → PPi + AMP + Iso-C17:0 CoA  (cytosol)

423. S-Adenosyl-L-methionine:tRNA (uracil-5-)-methyltransferase (rxn11547), EC 2.1.1.35
   S-Adenosyl-L-methionine + tRNA uridine → S-Adenosyl-homocysteine + H+ + tRNA containing thymine  (cytosol)

424. S-Adenosyl-L-methionine:tRNA (guanine-N1-)-methyltransferase (rxn11548), EC 2.1.1.31
   S-Adenosyl-L-methionine + tRNA guanine → S-Adenosyl-homocysteine + H+ + tRNA containing N1-methylguanine  (cytosol)

425. S-Adenosyl-L-methionine:tRNA (guanine-N7-)-methyltransferase (rxn11550), EC 2.1.1.33
   S-Adenosyl-L-methionine + tRNA guanine → S-Adenosyl-homocysteine + tRNA containing N7-methylguanine  (cytosol)

426. S-Adenosyl-L-methionine:tRNA (guanosine-2'-O-)-methyltransferase (rxn11564), EC 2.1.1.34
   S-Adenosyl-L-methionine + tRNA guanine → S-Adenosyl-homocysteine + H+ + tRNA containing 2'-O-methylguanosine  (cytosol)

427. rxn11599, EC 3.5.2.6
   H2O + Penicillin G → H+ + Benzylpenicilloic acid  (cytosol)

428. 4-(phosphonooxy)threonine:NAD oxidoreductase (rxn11663), EC 1.1.1.262
   NAD + 4-(Phosphonooxy)-threonine ⇌ NADH + CO2 + 3-Amino-2-oxopropyl phosphate  (cytosol)

429. S-Adenosyl-L-methionine:tRNA (uracil-5-)-methyltransferase (rxn11951), EC 2.1.1.35
   S-Adenosyl-L-methionine + tRNA UpsiC → S-Adenosyl-homocysteine + H+ + tRNA TpsiC  (cytosol)

430. ferrochelatase (rxn12218)
   Fe2+ + Protoporphyrin ⇌ Heme + 2 H+  (cytosol)

431. muconate cycloisomerase (rxn12678), EC 5.5.1.1
   H+ + cis,cis-Muconate ⇌ mucolactone  (cytosol)

432. (3R)-3-Hydroxyacyl-CoA:NADP+ oxidoreductase (rxn12767), EC 1.1.1.36
   NADPH + H+ + 3-Oxodecanoyl-CoA ⇌ NADP + (R)-Hydroxydecanoyl-CoA  (cytosol)

433. (R)-Hydroxyacyl-CoA:NADP oxidoreductase (rxn12768), EC 1.1.1.36
   NADPH + H+ + 3-Oxododecanoyl-CoA ⇌ NADP + (R)-3-Hydroxydodecanoyl-CoA  (cytosol)

434. (3R)-3-Hydroxyacyl-CoA:NADP+ oxidoreductase (rxn12769), EC 1.1.1.36
   NADPH + H+ + 3-Oxotetradecanoyl-CoA ⇌ NADP + (R)-3-hydroxytetradecanoyl-coa  (cytosol)

435. (3R)-3-Hydroxyacyl-CoA:NADP+ oxidoreductase (rxn12770), EC 1.1.1.36
   NADPH + H+ + 3-Oxohexanoyl-CoA ⇌ NADP + (R)-Hydroxyhexanoyl-CoA  (cytosol)

436. (3R)-3-Hydroxyacyl-CoA:NADP+ oxidoreductase (rxn12771), EC 1.1.1.36
   NADPH + H+ + 3-Oxooctanoyl-CoA ⇌ NADP + (R)-Hydroxyoctanoyl-CoA  (cytosol)

437. adenine phosphoribosyltransferase (rxn12778), EC 2.4.2.7
   PPi + AICAR ⇌ PRPP + C04051  (cytosol)

438. 3-Hydroxybutyryl-CoA-hydratase (rxn13420)
   H2O + Crotonyl-CoA ⇌ 3-Hydroxybutyryl-CoA  (cytosol)

439. 3-Hydroxybutyryl-CoA-reductase (rxn13421)
   NAD + 3-Hydroxybutyryl-CoA ⇌ NADH + H+ + Acetoacetyl-CoA  (cytosol)

440. NADH dehydrogenase (methylmenaquinone7 & no proton) (rxn13728), EC 1.6.99.3
   NADH + H+ + methylmenaquinone 7 → NAD + methymenaquinol 7  (cytosol)

441. proline oxidase (rxn13741), EC 1.5.1.2
   L-Proline + Ubiquinone-8 → H+ + 1-Pyrroline-5-carboxylate + Ubiquinol-8  (cytosol)

442. Spermidine dehydrogenase (rxn13906)
   4-Aminobutanal + 1,3-Propanediamine + FADH2 → H2O + FAD + Spermidine  (cytosol)

443. Peptidoglycan subunit synthesis (rxn13936)
   2 Undecaprenyl-diphospho-N-acetylmuramoyl--N-acetylglucosamine-L-ala-D-glu-meso-2-6-diaminopimeloyl-D-ala-D-ala → 2 H+ + 2 Bactoprenyl diphosphate + two linked disacharide pentapeptide murein units (uncrosslinked, middle of chain)  (cytosol)

444. ATP:N-acetyl-D-hexosamine 1-phosphotransferase (rxn14093), EC 2.7.1.162
   ATP + N-Acetyl-D-hexosamine ⇌ ADP + N-Acetyl-alpha-D-hexosamine 1-phosphate  (cytosol)

445. [enzyme]-S-sulfanylcysteine:tRNA-uridine sulfurtransferase(ATP-hydrolysing) (rxn14132), EC 2.8.1.4
   ATP + tRNA uridine + C15812 ⇌ PPi + AMP + C15811 + tRNA containing s2U  (cytosol)

446. AMP,sulfite:(acceptor) oxidoreductase (rxn03371), EC 1.8.99.2
   AMP + Cytochrome c3+ + Selenite → 2 H+ + Cytochrome c2+ + Adenylylselenate  (cytosol)

447. AMP,sulfite:(acceptor) oxidoreductase (rxn13994), EC 1.8.99.2
   2 Cytochrome c2+ + Adenylylselenate → AMP + 2 Cytochrome c3+ + Selenite  (cytosol)

448. ATP:adenylylsulfate 3'-phosphotransferase (rxn03372), EC 2.7.1.25
   ATP + Adenylylselenate ⇌ ADP + H+ + 3'-Phosphoadenylylselenate  (cytosol)